One subsystem of 2702.191 (emmamglass/Gardnerella_Pangenome), a genome-scale metabolic model of Gardnerella vaginalis: 6 reactions and 11 genes.
The model file names no subsystems; reactions are grouped by the subsystem or pathway that their identifiers have in BiGG, VMH, KEGG or MetaCyc, so a group may be only a fragment of its pathway.
The model names genes by KEGG entries, such as tto:Thethe_01622. These are probably homologs, not this organism's own genes.

reaction | equation | compartment | EC | gene rule | PMID
Hexokinase | ATP + D-Glucose <-> D-glucose-6-phosphate + ADP + H+ | cytosol | 2.7.1.1, 2.7.1.2 | tto:Thethe_01622 or pmo:Pmob_0855 or cth:Cthe_0390 or gvg:HMPREF0421_20174 or gvg:HMPREF0421_20897 or art:Arth_0580 | -
Dttp:Alpha-D-Glucose-1-Phosphate Thymidylyltransferase | Glucose-1-phosphate + TTP <-> PPi + dTDPglucose | cytosol | 2.7.7.24 | gvg:HMPREF0421_20399 | -
Dtdp-Glucose 4,6-Dehydratase | dTDPglucose -> H2O + dTDP-4-oxo-6-deoxy-D-glucose | cytosol | 4.2.1.46 | gvh:HMPREF9231_1155 | -
dTDP-4-dehydro-6-deoxy-D-glucose 3,5-epimerase | dTDP-4-oxo-6-deoxy-D-glucose <-> dTDP-4-oxo-L-rhamnose | cytosol | 5.1.3.13 | mhos:CXR34_13810 | -
1D-myo-inositol-3-phosphate lyase (isomerizing) | 6-O-phosphonato-alpha-D-glucopyranose -> Inositol 3-phosphate | cytosol | 5.5.1.4 | gvh:HMPREF9231_1287 | -
Myo-Inositol-1(Or 4)-Monophosphatase | Inositol 3-phosphate + H2O -> Phosphate + L-Inositol | cytosol | 3.1.3.25 | gvg:HMPREF0421_20796 | -

Genes: gvg:HMPREF0421_20796, tto:Thethe_01622, pmo:Pmob_0855, cth:Cthe_0390, gvg:HMPREF0421_20174, gvg:HMPREF0421_20897, art:Arth_0580, mhos:CXR34_13810, gvh:HMPREF9231_1155, gvg:HMPREF0421_20399, gvh:HMPREF9231_1287

Subsystem: Streptomycin biosynthesis